Leptolyngbya_sp.O-77 (paromita98/RECONSTRUCTION-OF-GENOME-SCALE-METABOLIC-MODEL): fructan biosynthesis
Organism: an organism or community that the file does not name
3 reactions and 1 gene.

1. sucrose:sucrose 1'-beta-D-fructosyltransferase, EC 2.4.1.99
   2 Sucrose <=> D-Glucose + 1F-beta-D-Fructosylsucrose  (cytosol)
   Genes: NZ_AP017367_1_398996_396423

2. sucrose:sucrose 1'-beta-D-fructosyltransferase, EC 2.4.1.99
   2 Sucrose <=> 1F-beta-D-Fructosylsucrose + beta-D-Glucose  (cytosol)
   Genes: NZ_AP017367_1_398996_396423

3. sucrose:sucrose 1'-beta-D-fructosyltransferase, EC 2.4.1.99
   2 Sucrose <=> 1F-beta-D-Fructosylsucrose + ALPHA-D-GLUCOSE  (cytosol)
   Genes: NZ_AP017367_1_398996_396423